29391.22 (emmamglass/Bacterial_Pathogens_GENRE_Database): Riboflavin metabolism
Organism: Gemella morbillorum
4 reactions and 6 genes.
The model file names no subsystems; reactions are grouped by the subsystem or pathway that their identifiers have in BiGG, VMH, KEGG or MetaCyc, so a group may be only a fragment of its pathway.
Identifiers like sbr:SY1_23010 are KEGG genes, often of other species, which seem to stand in for this genome's matching genes.

1. ATP:riboflavin 5'-phosphotransferase, EC 2.7.1.26
   ATP + Riboflavin <=> ADP + FMN  (cytosol)
   Genes: sbr:SY1_23010 or gmo:NCTC11323_00619

2. ATP:FMN adenylyltransferase, EC 2.7.7.2
   ATP + FMN => PPi + FAD  (cytosol)
   Genes: sbr:SY1_23010 or gmo:NCTC11323_00619

3. 5-amino-6-(5-phosphoribitylamino)uracil phosphatase, EC 3.1.3.-, 3.1.3.104
   5-Amino-6--5-phosphoribitylaminouracil + H2O => 4--1-D-Ribitylamino-5-aminouracil + Phosphate  (cytosol)
   Genes: bha:BH0497 or hmn:HM131_02740 or vpn:A21D_02729 or apak:AP3564_13615

4. FAD nucleotidohydrolase, EC 3.6.1.18, 3.6.1.9
   FAD + H2O => FMN + AMP + 2 H+  (cytosol)